One subsystem of iYali4_corr (SysBioChalmers/Yarrowia_Multifactor), a genome-scale metabolic model of Yarrowia lipolytica CLIB122: 19 reactions and 26 genes.

1. glycerol-3-phosphate/dihydroxyacetone phosphate acyltransferase
   acyl-CoA[lp] + glycerol 3-phosphate[lp] => coenzyme A[lp] + 1-acyl-sn-glycerol 3-phosphate[lp]
   Genes: YALI0C00209g

2. diacylglycerol acyltransferase
   acyl-CoA[lp] + diglyceride[lp] <=> coenzyme A[lp] + triglyceride[lp]
   Genes: YALI0E32769g

3. triacylglycerol lipase
   H2O[lp] + triglyceride[lp] => H+_p+1[lp] + fatty acid[lp] + diglyceride[lp]
   Genes: YALI0D17534g or YALI0F10010g

4. DAG lipase, lipid particle
   H2O[lp] + diglyceride[lp] => H+_p+1[lp] + fatty acid[lp] + 1-monoglyceride[lp]
   Genes: YALI0D16379g

5. MAG lipase
   H2O[lp] + 1-monoglyceride[lp] => H+_p+1[lp] + glycerol[lp] + fatty acid[lp]
   Genes: YALI0C14520g

6. DGPP phosphatase
   H2O[vm] + 1,2-diacylglycerol 3-diphosphate[vm] => H+_p+1[vm] + phosphate[vm] + phosphatidate[vm]
   Genes: YALI0B14531g

7. diacylglycerol pyrophosphate phosphatase
   H2O[vm] + phosphatidate[vm] => phosphate[vm] + diglyceride[vm]
   Genes: YALI0B14531g

8. DAG lipase, mitochondrion
   H2O[mi] + diglyceride[mi] => H+_p+1[mi] + 1-monoglyceride[mi] + fatty acid[mi]
   Genes: YALI0E31515g

9. diacylglycerol pyrophosphate phosphatase
   phosphatidate[em] + H2O[em] => phosphate[em] + diglyceride[em]
   Genes: YALI0D27016g

10. PC diacylglycerol acyltransferase
   phosphatidylcholine[em] + diglyceride[em] <=> triglyceride[em] + 1-acylglycerophosphocholine[em]
   Genes: YALI0E16797g

11. diacylglycerol acyltransferase
   acyl-CoA[em] + diglyceride[em] => coenzyme A[em] + triglyceride[em]
   Genes: YALI0E32769g Closed in the default model.

12. diacylglycerol pyrophosphate phosphatase
   H2O[gm] + phosphatidate[gm] => phosphate[gm] + diglyceride[gm]
   Genes: YALI0B14531g Closed in the default model.

13. extracellular tributyrin hydrolysis
   H2O[ex] + tributyrin[ex] => butyrate[ex] + dibutyrin[ex]
   Genes: YALI0A20350g

14. extracellular dibutyrin hydrolysis
   H2O[ex] + dibutyrin[ex] => butyrate[ex] + monobutyrate[ex]
   Genes: YALI0A20350g

15. extracellular monobutyrate hydrolysis
   H2O[ex] + monobutyrate[ex] => glycerol[ex] + butyrate[ex]
   Genes: YALI0D19184g and YALI0B09361g

16. alcohol dehydrogenase (glycerol, NADP)
   H+_p+1[cy] + NADPH[cy] + D-glyceraldehyde[cy] => NADP(+)[cy] + glycerol[cy]
   Genes: YALI0A15906g or YALI0B07117g or YALI0B21780g or YALI0C09119g or YALI0C13508g or YALI0D04092g or YALI0E18348g or YALI0F06974g or YALI0F18590g or YALI0D07634g

17. glycerol dehydrogenase (NADP-dependent)
   NADP(+)[cy] + glycerol[cy] => H+_p+1[cy] + NADPH[cy] + glycerone[cy]
   Genes: YALI0A15906g or YALI0B07117g or YALI0B21780g or YALI0C09119g or YALI0C13508g or YALI0D04092g or YALI0E18348g or YALI0F06974g or YALI0F18590g

18. dihydroxyacetone kinase
   ATP[cy] + glycerone[cy] => H+_p+1[cy] + ADP[cy] + dihydroxyacetone phosphate[cy]
   Genes: YALI0F09273g or YALI0E20691g

19. glycerol kinase
   ATP[cy] + glycerol[cy] => H+_p+1[cy] + ADP[cy] + glycerol 3-phosphate[cy]
   Genes: YALI0F00484g

Genes: YALI0A15906g, YALI0B07117g, YALI0B21780g, YALI0C09119g, YALI0C13508g, YALI0D04092g, YALI0E18348g, YALI0F06974g, YALI0F18590g, YALI0D07634g, YALI0F09273g, YALI0E20691g, YALI0F00484g, YALI0C00209g, YALI0D17534g, YALI0F10010g, YALI0E16797g, YALI0B14531g, YALI0D16379g, YALI0E31515g, YALI0C14520g, YALI0E32769g, YALI0D27016g, YALI0A20350g, YALI0D19184g, YALI0B09361g

Subsystem: Glycerolipid metabolism